1010840.4 (emmamglass/PATHGENN): Starch and sucrose metabolism
Organism: Streptococcus pyogenes MGAS1882
12 reactions and 13 genes.
The model file names no subsystems; reactions are grouped by the subsystem or pathway that their identifiers have in BiGG, VMH, KEGG or MetaCyc, so a group may be only a fragment of its pathway.
Identifiers like spy:SPy_1292 are KEGG genes, often of other species, which seem to stand in for this genome's matching genes.

1. 1,4-alpha-D-Glucan:orthophosphate alpha-D-glucosyltransferase (rxn31426_c), EC 2.4.1.1
   Amylose + Glucose-1-phosphate ⇌ Starch + Phosphate  (cytosol)
   Genes: spy:SPy_1292 or sph:MGAS10270_Spy1111 or axl:AXY_17360

2. D-Glucoside glucohydrolase (rxn06403_c), EC 3.2.1.21
   D-Glucoside + H2O ⇌ ROH + D-Glucose  (cytosol)
   Genes: noa:BKM31_32915

3. Cellobiose Glucohydrolase (rxn33580_c), EC 3.2.1.21
   CELB + H2O ⇌ 2 beta-D-Glucose  (cytosol)
   Genes: noa:BKM31_32915

4. Isomaltose 6-alpha-D-glucanohydrolase (rxn15233_c), EC 3.2.1.10
   Brachiose + H2O ⇌ beta-D-Glucose + ALPHA-D-GLUCOSE  (cytosol)
   Genes: tur:AT726_07565

5. Alpha,Alpha-Trehalose-6-Phosphate Phosphoglucohydrolase (rxn15073_c), EC 3.2.1.122
   Trehalose 6-phosphate + H2O ⇌ ALPHA-D-GLUCOSE + 6-O-phosphonato-alpha-D-glucopyranose  (cytosol)
   Genes: stg:MGAS15252_1627

6. R06088 (rxn28256_c), EC 3.2.1.20, 3.2.1.26, 3.2.1.48
   Sucrose + H2O ⇌ ALPHA-D-GLUCOSE + FRUCTOSE  (cytosol)
   Genes: stx:MGAS1882_1447 or kpj:N559_3834

7. Hexokinase (rxn38344_c), EC 2.7.1.1, 2.7.1.4
   FRUCTOSE + ATP ⇌ ADP + H+ + 6-O-phosphonato-beta-D-fructofuranose  (cytosol)
   Genes: stg:MGAS15252_1382

8. rxn11965 (rxn11965_c), EC 2.7.1.69
   TRHL + Protein N-pros-phosphohistidine ⇌ Trehalose 6-phosphate + Protein histidine  (cytosol)
   Genes: stx:MGAS1882_1689

9. Protein-N(pai)-phosphohistidine:sugar N(pai)-phosphotransferase (rxn15449_c), EC 2.7.1.69
   Maltose + Protein N-pros-phosphohistidine ⇌ maltose-6-phosphate + Protein histidine  (cytosol)
   Genes: stg:MGAS15252_1535

10. R06212 (rxn15604_c), EC 2.7.1.69
   Sucrose + Protein N-pros-phosphohistidine ⇌ 6-Phosphosucrose + Protein histidine  (cytosol)
   Genes: stg:MGAS15252_1385

11. Beta-Fructofuranosidase (rxn30018_c), EC 3.2.1.26
   6-Phosphosucrose + H2O ⇌ D-glucose-6-phosphate + D-Fructose  (cytosol)
   Genes: stx:MGAS1882_1447 or kpj:N559_3834

12. beta-D-Glucose 1-phosphate 1,6-phosphomutase (rxn01967_c), EC 5.4.2.6
   beta-D-Glucose 1-phosphate ⇌ beta-D-Glucose 6-phosphate  (cytosol)
   Genes: spat:A0O21_02840